The Consensus Genome-Scale Metabolic Model of Yeast (hongzhonglu/Unified_Yeast_GEMs_Database): genome-scale metabolic model of Saccharomyces cerevisiae S288C
File panmodel_new2_2020_03_26.mat in the GitHub repository hongzhonglu/Unified_Yeast_GEMs_Database.

The model has 4582 reactions, 3133 metabolites and 2596 genes. Metabolites by compartment: cytoplasm 1270, mitochondrion 319, extracellular 264, endoplasmic reticulum membrane 238, lipid particle 145, mitochondrial membrane 145, endoplasmic reticulum 138, peroxisome 133, cell envelope 121, vacuolar membrane 86, nucleus 80, Golgi membrane 79, Golgi 61, vacuole 54.

Subsystems (reactions, genes):
- Reactions with no subsystem: 2000, 709
- Biosynthesis of secondary metabolites: 684, 565
- Glycerophospholipid metabolism: 573, 38
- Glycerolipid metabolism: 335, 61
- Biosynthesis of antibiotics: 326, 364
- Metabolic pathways: 247, 778
- Exchange and demand reactions: 246, 0
- Phosphatidylinositol signaling system: 216, 19
- Inositol phosphate metabolism: 204, 33
- Biosynthesis of amino acids: 140, 140
- Carbon metabolism: 126, 186
- Steroid biosynthesis: 123, 32
- Fatty acid metabolism: 122, 41
- Fatty acid degradation: 108, 32
- Peroxisome: 92, 17
- Purine metabolism: 89, 80
- Microbial metabolism in diverse environments: 88, 417
- Sphingolipid metabolism: 80, 12
- Biosynthesis of unsaturated fatty acids: 80, 12
- Gluconeogenesis: 71, 45
- Glycolysis: 71, 45
- Pyrimidine metabolism: 64, 48
- Pyruvate metabolism: 61, 115
- Cysteine and methionine metabolism: 60, 62
- 2-Oxocarboxylic acid metabolism: 58, 61
- Fatty acid elongation: 56, 25
- Tyrosine metabolism: 52, 112
- Valine, leucine and isoleucine degradation: 51, 26
- Glycine, serine and threonine metabolism: 49, 48
- Glyoxylate and dicarboxylate metabolism: 48, 69
- Arginine and proline metabolism: 47, 63
- Tryptophan metabolism: 40, 74
- Terpenoid backbone biosynthesis: 38, 16
- Propanoate metabolism: 37, 84
- Fatty acid biosynthesis: 36, 12
- Aminoacyl-tRNA biosynthesis: 36, 36
- Phenylalanine, tyrosine and tryptophan biosynthesis: 34, 32
- Citrate cycle (TCA cycle): 33, 42
- Autophagy - yeast: 33, 11
- Pentose and glucuronate interconversions: 33, 101
- Amino sugar and nucleotide sugar metabolism: 33, 59
- MAPK signaling pathway - yeast: 30, 10
- Alanine, aspartate and glutamate metabolism: 30, 35
- Nicotinate and nicotinamide metabolism: 30, 45
- Histidine metabolism: 28, 29
- Phenylalanine metabolism: 28, 96
- Fructose and mannose metabolism: 28, 134
- Phenylpropanoid biosynthesis: 28, 31
- beta-Alanine metabolism: 27, 78
- One carbon pool by folate: 27, 18
- Pentose phosphate pathway: 27, 39
- Butanoate metabolism: 26, 57
- Arginine biosynthesis: 25, 22
- Galactose metabolism: 25, 148
- Endocytosis: 24, 2
- Starch and sucrose metabolism: 23, 74
- Pantothenate and CoA biosynthesis: 23, 16
- Valine, leucine and isoleucine biosynthesis: 22, 11
- Phosphonate and phosphinate metabolism: 22, 8
- Glutathione metabolism: 22, 30
- Sulfur metabolism: 20, 55
- Metabolic pathways": 19, 118
- Lysine degradation: 18, 37
- Phagosome: 18, 16
- Lysine biosynthesis: 17, 31
- Porphyrin and chlorophyll metabolism: 17, 15
- Aflatoxin biosynthesis: 17, 39
- Mitophagy - yeast: 16, 1
- AGE-RAGE signaling pathway in diabetic complications: 16, 1
- Oxidative phosphorylation: 15, 76
- Thiamine metabolism: 15, 21
- Metabolism of xenobiotics by cytochrome P450: 15, 41
- Riboflavin metabolism: 14, 11
- Folate biosynthesis: 13, 10
- Ubiquinone and other terpenoid-quinone biosynthesis: 13, 98
- Ascorbate and aldarate metabolism: 13, 28
- Biotin metabolism: 12, 12
- Nitrogen metabolism: 12, 32
- "Valine, leucine and isoleucine degradation: 12, 59
- Selenocompound metabolism: 11, 12
- Vitamin B6 metabolism: 10, 7
- ABC transporters: 10, 2
- Arachidonic acid metabolism: 10, 29
- Methane metabolism: 10, 21
- Retinol metabolism: 10, 39
- Steroid hormone biosynthesis: 10, 37
- Degradation of aromatic compounds: 10, 132
- Benzoate degradation: 9, 90
- Autophagy - other: 8, 2
- Carbon fixation pathways in prokaryotes: 8, 38
- "Glycine, serine and threonine metabolism: 8, 66
- Carotenoid biosynthesis: 8, 3
- Indole diterpene alkaloid biosynthesis: 8, 15
- "Valine, leucine and isoleucine degradation": 8, 13
- Glycosylphosphatidylinositol (GPI)-anchor biosynthesis: 7, 9
- C5-Branched dibasic acid metabolism: 6, 8
- Taurine and hypotaurine metabolism: 6, 8
- Aminobenzoate degradation: 6, 102
- Isoquinoline alkaloid biosynthesis: 6, 73
- Biosynthesis of secondary metabolites": 6, 14
- Diterpenoid biosynthesis: 6, 21
- Synthesis and degradation of ketone bodies: 5, 9
- Meiosis - yeast: 5, 6
- Longevity regulating pathway - multiple species: 5, 8
- Cyanoamino acid metabolism: 5, 13
- Peptidoglycan biosynthesis: 5, 4
- Biosynthesis of amino acids": 5, 16
- Chlorocyclohexane and chlorobenzene degradation: 5, 10
- Sesquiterpenoid and triterpenoid biosynthesis: 4, 3
- Biosynthesis of antibiotics": 4, 19
- Glycolysis / Gluconeogenesis: 4, 18
- "Alanine, aspartate and glutamate metabolism: 4, 8
- "Phenylalanine, tyrosine and tryptophan biosynthesis: 4, 10
- Carbon fixation in photosynthetic organisms: 4, 3
- Atrazine degradation: 3, 2
- Monobactam biosynthesis: 3, 3
- N-Glycan biosynthesis: 3, 3
- RNA degradation: 3, 2
- Biosynthesis of siderophore group nonribosomal peptides: 3, 3
- Betalain biosynthesis: 3, 43
- "Valine, leucine and isoleucine biosynthesis: 3, 11
- Primary bile acid biosynthesis: 3, 10
- Various types of N-glycan biosynthesis: 2, 8
- Other types of O-glycan biosynthesis: 2, 10
- Carbapenem biosynthesis: 2, 2
- Carbon metabolism": 2, 4
- Styrene degradation: 2, 10
- Chloroalkane and chloroalkene degradation: 2, 5
- "Synthesis and degradation of ketone bodies: 2, 10
- "Phenylalanine metabolism: 2, 4
- D-Glutamine and D-glutamate metabolism: 2, 2
- Dioxin degradation: 2, 39
- "Alanine, aspartate and glutamate metabolism": 2, 9
- Caprolactam degradation: 2, 24
- Flavonoid biosynthesis: 2, 2
- Stilbenoid, diarylheptanoid and gingerol biosynthesis: 2, 2
- Microbial metabolism in diverse environments": 2, 4
- Insect hormone biosynthesis: 2, 4
- Novobiocin biosynthesis: 2, 7
- Drug metabolism - other enzymes: 2, 7
- Nitrotoluene degradation: 2, 2
- Cell cycle - yeast: 1, 1
- Mannose type O-glycan biosynthesis: 1, 3
- Sulfur relay system: 1, 2
- "Glycine, serine and threonine metabolism": 1, 2
- Streptomycin biosynthesis: 1, 12
- Benzoxazinoid biosynthesis: 1, 8
- Butanoate metabolism": 1, 8
- Steroid degradation: 1, 8
- "Tyrosine metabolism: 1, 3
- "Pentose phosphate pathway: 1, 1
- D-Alanine metabolism: 1, 1
- Indole alkaloid biosynthesis: 1, 3
- Xylene degradation: 1, 1
- Polycyclic aromatic hydrocarbon degradation: 1, 38
- Naphthalene degradation: 1, 38
- "Phenylalanine, tyrosine and tryptophan biosynthesis": 1, 9
- "Phenylpropanoid biosynthesis: 1, 1
- Linoleic acid metabolism: 1, 2
- Bisphenol degradation: 1, 1
- "Glycolysis / Gluconeogenesis: 1, 1
- Toluene degradation: 1, 18
- Polyketide sugar unit biosynthesis: 1, 1
- Staurosporine biosynthesis: 1, 10

Biomass reaction biomass pseudoreaction: 55.3 ATP + 55.3 H2O + lipid + protein + carbohydrate + RNA + DNA + cofactor + ion => 55.3 ADP + biomass + 55.3 H+ + 55.3 phosphate